# ABC transporters - Enterobacter sp. ODB01
KEGG pathway end02010
Organism: Enterobacter sp. ODB01 (Prokaryotes > Bacteria > Enterobacteria > Enterobacter)
The steps and any description are KEGG's general ones. This genome's genes are matched to them by orthology.
Class: Environmental Information Processing > Membrane transport

## Interactions and regulation (reference wiring, genes placed by orthology)
* Key: -> activation, -| inhibition, => induced expression, =| repressed expression, --- binding, -+- dissociation, ..> indirect effect, -/- lost interaction, ... state change.
* Sulfate/Thiosulfate is linked to the complex of A4308_20755 [cysA] + cysW + A4308_20765 [cysU] + A4308_20770 [cysP] (relation type not given)
* Orthophosphate is linked to the complex of A4308_07190 [pstB] + pstA + pstC + A4308_07175 [pstS] (relation type not given)
* Nitrate/Nitrite/Cyanate is linked to the complex of A4308_17280 [nrtC] + A4308_17285 [nrtB] + A4308_17290 [nrtA] (relation type not given)
* L-Lysine/L-Arginine/L-Ornithine is linked to the complex of A4308_15490 [argT]/A4308_20290 [argT] + A4308_20280 [hisQ] + A4308_20275 [hisM] + A4308_20270 [hisP] (relation type not given)
* L-Glutamine is linked to the complex of glnQ + glnP + glnH (relation type not given)
* Orthophosphoric monoester is linked to the complex of A4308_01050 [phnC] + A4308_01060 [phnE] + A4308_01055 [phnD] (relation type not given)
* L-Histidine is linked to the complex of A4308_20270 [hisP] + A4308_20280 [hisQ] + A4308_20275 [hisM] + A4308_20285 [hisJ] (relation type not given)
* Taurine is linked to the complex of tauB + A4308_08580 [tauC] + tauA (relation type not given)
* Alkanesulfonate is linked to the complex of ssuB + ssuC + A4308_11880 [ssuA] (relation type not given)
* L-Arginine is linked to the complex of A4308_11195 [artP] + A4308_11185 [artQ] + artM + A4308_11190 [artI] + A4308_11175 [artJ] (relation type not given)
* L-Glutamate/L-Aspartate is linked to the complex of artP + A4308_10105 [gltJ] + A4308_10100 [gltK] + A4308_10110 [gltI] (relation type not given)
* Spermidine/Putrescine is linked to the complex of potA + potB + potC + potD (relation type not given)
* Fe3+ is linked to the complex of A4308_02875 [afuC]/A4308_09415 [afuC] + A4308_02870 [afuB]/A4308_09410 [afuB] + A4308_02865 [afuA]/A4308_09405 [afuA] (relation type not given)
* Molybdate is linked to the complex of A4308_10525 [modF] + modC + modB + modA/A4308_18960 [modA] (relation type not given)
* L-Cystine is linked to the complex of A4308_18335 [tcyC] + A4308_18340 [tcyB] + A4308_18350 [tcyA] (relation type not given)
* L-Amino acid is linked to the complex of A4308_04785 [aapP] + A4308_04780 [aapM] + A4308_04775 [aapQ] + A4308_04770 [aapJ] (relation type not given)
* Lipoprotein is linked to the complex of lolD + A4308_13395 [lolC_E_F]/A4308_13405 [lolC_E_F] (relation type not given)
* Putrescine is linked to the complex of A4308_11145 [potI] + potG + A4308_11130 [potF] + A4308_11140 [potH] (relation type not given)
* Lipopolysaccharide is linked to the complex of A4308_04400 [lptB] + A4308_04445 [lptG] + A4308_04450 [lptF] (relation type not given)
* Maltose/Maltodextrin is linked to the complex of A4308_01520 [malK]/A4308_06155 [malK]/A4308_16530 [msmX] + malG + malF + malE (relation type not given)
* Betaine/Choline/L-Proline is linked to the complex of A4308_02050 [proV] + A4308_02055 [proW] + proX (relation type not given)
* Betaine/Choline/L-Proline is linked to the complex of A4308_14700 [opuA]/A4308_19610 [opuA] + A4308_14705 [opuBD] group (A4308_14705 [opuBD], A4308_14715 [opuBD], A4308_19605 [opuBD], A4308_19615 [opuBD]) + A4308_14710 [opuC]/A4308_19620 [opuC] (relation type not given)
* Galactose oligosaccharide/Cyclomaltodextrin/Maltodextrin is linked to A4308_01520 [malK]/A4308_06155 [malK]/A4308_16530 [msmX] (relation type not given)
* L-Valine/L-Leucine/L-Isoleucine is linked to the complex of livF/A4308_18285 [livF] + livG/A4308_18280 [livG] + livM/A4308_18275 [livM] + A4308_01415 [livH]/A4308_18270 [livH] + A4308_01420 [livK]/A4308_01440 [livK]/A4308_18265 [livK] (relation type not given)
* Melibiose/Raffinose/Isomaltotriose is linked to A4308_16530 [msmX] (relation type not given)
* Mannitol/D-Sorbitol is linked to A4308_01520 [malK]/A4308_06155 [malK]/A4308_16530 [msmX] (relation type not given)
* D-Methionine is linked to the complex of A4308_14130 [metN] + A4308_14135 [metI] + A4308_07515 [metQ]/A4308_14140 [metQ] (relation type not given)
* Urea is linked to the complex of A4308_10625 [urtE]/A4308_15605 [urtE] + A4308_15600 [urtD] + A4308_15595 [urtC] + A4308_15590 [urtB] + A4308_15585 [urtA] (relation type not given)
* Sucrose/Maltose/alpha,alpha-Trehalose is linked to A4308_16530 [msmX] (relation type not given)
* Oligopeptide is linked to the complex of A4308_17140 [oppF] + oppD + A4308_17150 [oppC] + oppB + A4308_12065 [oppA]/A4308_16480 [oppA]/A4308_17160 [oppA] (relation type not given)
* Dipeptide/Heme/5-Aminolevulinate is linked to the complex of dppF + dppD + A4308_08100 [dppC] + A4308_08095 [dppB] + A4308_08090 [dppA]/A4308_15525 [dppA]/A4308_16315 [dppA] (relation type not given)
* alpha,alpha-Trehalose/Maltose is linked to A4308_01520 [malK]/A4308_06155 [malK] (relation type not given)
* Glutathione is linked to the complex of A4308_11000 [gsiA] + A4308_11015 [gsiD] + A4308_11010 [gsiC] + A4308_11005 [gsiB] (relation type not given)
* Cellobiose is linked to A4308_16530 [msmX] (relation type not given)
* alpha-1,5-L-Arabinobiose/alpha-1,5-L-Arabinotriose/alpha-1,5-L-Arabinotetraose is linked to A4308_16530 [msmX] (relation type not given)
* Chitobiose is linked to A4308_16530 [msmX] (relation type not given)
* Phospholipid is linked to the complex of A4308_04370 [mlaF] + A4308_04365 [mlaE] + A4308_04355 [mlaC] + A4308_04360 [mlaD] + A4308_04350 [mlaB] (relation type not given)
* Vitamin B12 is linked to the complex of A4308_13875 [btuD] + A4308_13865 [btuC] (relation type not given)
* Coelichelin/Fe-enterobactin is linked to the complex of A4308_09815 [fepB] + A4308_09805 [fepD] + A4308_09795 [fepC] + A4308_09800 [fepG] (relation type not given)
* D-Glucose/D-Mannose is linked to A4308_16530 [msmX] (relation type not given)
* Zinc cation is linked to the complex of znuC + znuB + znuA (relation type not given)
* Fe2+/Manganese is linked to the complex of A4308_09755 [sitB] + A4308_09765 [sitD] + A4308_09760 [sitC] + A4308_09750 [sitA] (relation type not given)
* L-Arabinose is linked to the complex of araG + araH + A4308_18220 [araF] (relation type not given)
* Methyl beta-D-galactoside is linked to the complex of A4308_19700 [mglA] + mglC + A4308_19705 [mglB] (relation type not given)
* D-Xylose is linked to the complex of A4308_07955 [xylG] + A4308_07950 [xylH] + xylF (relation type not given)
* AI-2/D-Ribose/D-Xylose is linked to the complex of A4308_01130 [rbsA]/A4308_07050 [rbsA] + rbsC/A4308_01135 [rbsC] + A4308_01140 [rbsB]/A4308_07040 [rbsB] (relation type not given)
* D-Galactofuranose is linked to the complex of A4308_00500 [ytfQ] + A4308_00495 [ytfR] + A4308_00485 [ytfT]/A4308_00490 [ytfT] (relation type not given)
* AI-2 is linked to the complex of A4308_03900 [lsrA] + A4308_03890 [lsrD] + A4308_03895 [lsrC] + A4308_03885 [lsrB] (relation type not given)
* sn-Glycerol 3-phosphate is linked to the complex of ugpC + A4308_01385 [ugpE] + A4308_01390 [ugpA] + A4308_01395 [ugpB] (relation type not given)
* myo-Inositol is linked to the complex of A4308_21025 [iatA] + A4308_21020 [iatP] + A4308_21030 [ibpA] (relation type not given)

## Genes
* A4308_20770: thiosulfate transporter subunit [K02048]
* A4308_06665: sulfate transporter subunit [K23163]
* A4308_20765: sulfate/thiosulfate transporter subunit [K02046]
* cysW (A4308_20760): sulfate/thiosulfate transporter permease subunit [K02047]
* A4308_20755: sulfate/thiosulfate transporter subunit [K02045; EC 7.3.2.3]
* A4308_17290: nitrate/bicarbonate ABC transporter substrate-binding protein [K15576]
* A4308_17285: nitrate ABC transporter, permease protein [K15577]
* A4308_17280: nitrate ABC transporter ATP-binding protein [K15578; EC 7.3.2.4]
* tauA (A4308_08570): taurine ABC transporter substrate-binding protein [K15551]
* A4308_08580: taurine transporter subunit [K15552]
* tauB (A4308_08575): taurine transporter ATP-binding subunit [K10831; EC 7.6.2.7]
* A4308_11880: alkanesulfonate transporter substrate-binding subunit [K15553]
* ssuC (A4308_11870): alkanesulfonate transporter permease subunit [K15554]
* ssuB (A4308_11865): aliphatic sulfonate ABC transporter ATP-binding protein [K15555; EC 7.6.2.14]
* modA (A4308_10540): molybdate ABC transporter substrate-binding protein [K02020]
* A4308_18960: molybdenum ABC transporter substrate-binding protein [K02020]
* modB (A4308_10545): molybdate ABC transporter permease [K02018]
* modC (A4308_10550): molybdenum ABC transporter ATP-binding protein [K02017; EC 7.3.2.5]
* A4308_10525: molybdate ABC transporter ATP-binding protein ModF [K05776]
* A4308_02865: iron ABC transporter substrate-binding protein [K02012]
* A4308_09405: iron ABC transporter substrate-binding protein [K02012]
* A4308_02870: spermidine/putrescine ABC transporter permease [K02011]
* A4308_09410: iron ABC transporter permease [K02011]
* A4308_02875: lipase [K02010; EC 7.2.2.7]
* A4308_09415: amino acid ABC transporter substrate-binding protein [K02010; EC 7.2.2.7]
* potD (A4308_13430): spermidine/putrescine ABC transporter substrate-binding protein [K11069]
* potC (A4308_13435): spermidine/putrescine ABC transporter permease PotC [K11070]
* potB (A4308_13440): spermidine/putrescine ABC transporter permease [K11071]
* potA (A4308_13445): putrescine/spermidine ABC transporter ATP-binding protein [K11072; EC 7.6.2.11]
* A4308_11130: spermidine/putrescine ABC transporter substrate-binding protein PotF [K11073]
* A4308_11145: spermidine/putrescine ABC transporter permease [K11074]
* A4308_11140: spermidine/putrescine ABC transporter permease [K11075]
* potG (A4308_11135): putrescine transporter ATP-binding subunit [K11076; EC 7.6.2.16]
* proX (A4308_02060): glycine betaine ABC transporter substrate-binding protein [K02002]
* A4308_02055: proline/betaine ABC transporter permease ProW [K02001]
* A4308_02050: glycine betaine/L-proline ABC transporter ATP-binding protein [K02000; EC 7.6.2.9]
* A4308_14710: glycine/betaine ABC transporter substrate-binding protein [K05845]
* A4308_19620: osmoprotectant uptake system substrate-binding protein [K05845]
* A4308_14705: choline ABC transporter permease [K05846]
* A4308_14715: glycine/betaine ABC transporter permease [K05846]
* A4308_19605: osmoprotectant uptake system permease [K05846]
* A4308_19615: osmoprotectant uptake system permease [K05846]
* A4308_14700: glycine/betaine ABC transporter ATP-binding protein [K05847; EC 7.6.2.9]
* A4308_19610: ATP-binding protein [K05847; EC 7.6.2.9]
* malE (A4308_01525): maltose ABC transporter substrate-binding protein MalE [K10108]
* malF (A4308_01530): maltose transporter [K10109]
* malG (A4308_01535): maltose transporter permease [K10110]
* A4308_01520: maltose/maltodextrin transporter ATP-binding protein [K10111; EC 7.5.2.-]
* A4308_06155: sugar ABC transporter ATP-binding protein [K10111; EC 7.5.2.-]
* A4308_16530: sugar ABC transporter ATP-binding protein [K10112; EC 7.5.2.-]
* A4308_04355: ABC transporter substrate-binding protein [K07323]
* A4308_04360: outer membrane lipid asymmetry maintenance protein MlaD [K02067]
* A4308_04365: ABC transporter permease [K02066]
* A4308_04350: phospholipid ABC transporter substrate-binding protein [K07122]
* A4308_04370: ABC transporter ATP-binding protein [K02065]
* A4308_01140: transcriptional regulator [K10439]
* A4308_07040: D-ribose ABC transporter substrate-binding protein [K10439]
* A4308_01135: ribose ABC transporter permease [K10440]
* rbsC (A4308_07045): ribose ABC transporter permease [K10440]
* A4308_01130: D-xylose ABC transporter ATP-binding protein [K10441; EC 7.5.2.7]
* A4308_07050: ribose ABC transporter ATP-binding protein RbsA [K10441; EC 7.5.2.7]
* A4308_07055: D-ribose pyranase [K06726; EC 5.4.99.62]
* A4308_18220: sugar ABC transporter substrate-binding protein [K10537]
* araH (A4308_18210): L-arabinose ABC transporter permease AraH [K10538]
* araG (A4308_18215): L-arabinose transporter ATP-binding protein [K10539; EC 7.5.2.12]
* A4308_00500: sugar ABC transporter substrate-binding protein [K23508]
* A4308_00485: sugar ABC transporter permease YjfF [K23509]
* A4308_00490: sugar ABC transporter permease [K23509]
* A4308_00495: sugar ABC transporter ATP-binding protein [K10820; EC 7.5.2.9]
* A4308_19705: methyl-galactoside ABC transporter substrate-binding protein [K10540]
* mglC (A4308_19695): beta-methylgalactoside transporter permease [K10541]
* A4308_19700: sugar ABC transporter ATP-binding protein [K10542; EC 7.5.2.11]
* xylF (A4308_07960): D-xylose transporter subunit XylF [K10543]
* A4308_07950: sugar ABC transporter permease [K10544]
* A4308_07955: D-xylose ABC transporter ATP-binding protein [K10545; EC 7.5.2.10]
* A4308_21030: sugar ABC transporter substrate-binding protein [K17208]
* A4308_21020: sugar ABC transporter permease [K17209]
* A4308_21025: D-xylose ABC transporter ATP-binding protein [K17210]
* A4308_01395: sn-glycerol-3-phosphate ABC transporter substrate-binding protein [K05813]
* A4308_01390: glycerol-3-phosphate transporter permease [K05814]
* A4308_01385: glycerol-3-phosphate transporter [K05815]
* ugpC (A4308_01380): glycerol-3-phosphate transporter ATP-binding subunit [K05816; EC 7.6.2.10]
* A4308_07175: phosphate ABC transporter substrate-binding protein [K02040]
* pstC (A4308_07180): phosphate transporter permease subunit PstC [K02037]
* pstA (A4308_07185): phosphate transporter permease subunit PtsA [K02038]
* A4308_07190: phosphate ABC transporter ATP-binding protein [K02036; EC 7.3.2.1]
* A4308_01055: phosphonate ABC transporter substrate-binding protein [K02044]
* A4308_01060: phosphonate ABC transporter, permease protein PhnE [K02042]
* A4308_01050: phosphonate ABC transporter ATP-binding protein [K02041; EC 7.3.2.2]
* A4308_15490: ABC transporter substrate-binding protein [K10013]
* A4308_20290: histidine ABC transporter substrate-binding protein HisJ [K10013]
* A4308_20275: amino acid ABC transporter permease [K10015]
* A4308_20280: amino acid ABC transporter permease [K10016]
* A4308_20270: amino acid transporter [K10017; EC 7.4.2.1]
* A4308_20285: histidine ABC transporter substrate-binding protein HisJ [K10014]
* glnH (A4308_10795): glutamine ABC transporter substrate-binding protein GlnH [K10036]
* glnP (A4308_10790): glutamine ABC transporter permease [K10037]
* glnQ (A4308_10785): glutamine ABC transporter ATP-binding protein [K10038; EC 7.4.2.1]
* A4308_11175: arginine ABC transporter substrate-binding protein [K09996]
* A4308_11190: arginine ABC transporter substrate-binding protein [K09997]
* artM (A4308_11180): arginine transporter permease subunit ArtM [K09998]
* A4308_11185: arginine transporter permease subunit ArtQ [K09999]
* A4308_11195: arginine ABC transporter ATP-binding protein ArtP [K10000; EC 7.4.2.1]
* A4308_10110: amino acid transporter [K10001]
* A4308_10100: amino acid ABC transporter permease [K10002]
* A4308_10105: amino acid ABC transporter permease [K10003]
* artP (A4308_10095): arginine transporter ATP-binding subunit [K10004; EC 7.4.2.1]
* A4308_04770: amino acid ABC transporter substrate-binding protein [K09969]
* A4308_04775: amino acid ABC transporter permease [K09970]
* A4308_04780: amino acid ABC transporter permease [K09971]
* A4308_04785: ABC transporter ATP-binding protein [K09972; EC 7.4.2.1]
* A4308_18350: cystine transporter subunit [K02424]
* A4308_18340: amino acid ABC transporter permease [K10009]
* A4308_18335: L-cystine ABC transporter ATP-binding protein YecC [K10010; EC 7.4.2.1]
* A4308_01420: leucine ABC transporter subunit substrate-binding protein LivK [K01999]
* A4308_01440: leucine ABC transporter subunit substrate-binding protein LivK [K01999]
* A4308_18265: branched chain amino acid ABC transporter substrate-binding protein [K01999]
* A4308_01415: branched-chain amino acid ABC transporter permease LivH [K01997]
* A4308_18270: branched-chain amino acid ABC transporter permease LivH [K01997]
* livM (A4308_01410): high-affinity branched-chain amino acid ABC transporter permease LivM [K01998]
* A4308_18275: branched-chain amino acid ABC transporter permease [K01998]
* livG (A4308_01405): high-affinity branched-chain amino acid ABC transporter ATP-binding protein LivG [K01995]
* A4308_18280: ABC transporter ATP-binding protein [K01995]
* livF (A4308_01400): ABC transporter ATP-binding protein [K01996]
* A4308_18285: ABC transporter ATP-binding protein [K01996]
* A4308_07515: hypothetical protein [K02073]
* A4308_14140: methionine ABC transporter substrate-binding protein [K02073]
* A4308_14135: methionine import system permease MetP [K02072]
* A4308_14130: methionine ABC transporter ATP-binding protein [K02071]
* A4308_15585: urea ABC transporter substrate-binding protein [K11959]
* A4308_15590: urea ABC transporter permease subunit UrtB [K11960]
* A4308_15595: urea ABC transporter permease subunit UrtC [K11961]
* A4308_15600: ABC transporter ATP-binding protein [K11962]
* A4308_10625: ABC transporter ATP-binding protein [K11963]
* A4308_15605: ABC transporter ATP-binding protein [K11963]
* A4308_12065: oligopeptide ABC transporter substrate-binding protein OppA [K15580]
* A4308_16480: oligopeptide ABC transporter substrate-binding protein OppA [K15580]
* A4308_17160: oligopeptide ABC transporter substrate-binding protein OppA [K15580]
* oppB (A4308_17155): oligopeptide transporter permease [K15581]
* A4308_17150: peptide ABC transporter permease [K15582]
* oppD (A4308_17145): oligopeptide transporter ATP-binding component [K15583]
* A4308_17140: oligopeptide ABC transporter ATP-binding protein OppF [K10823]
* A4308_08090: peptide ABC transporter substrate-binding protein [K12368]
* A4308_15525: peptide ABC transporter substrate-binding protein [K12368]
* A4308_16315: peptide ABC transporter substrate-binding protein [K12368]
* A4308_08095: peptide transporter [K12369]
* A4308_08100: peptide transporter [K12370]
* dppD (A4308_08105): peptide ABC transporter ATP-binding protein [K12371]
* dppF (A4308_08110): dipeptide ABC transporter ATP-binding protein [K12372]
* A4308_16605: peptide ABC transporter substrate-binding protein SapA [K19226]
* A4308_16610: peptide ABC transporter permease [K19227]
* A4308_16615: peptide ABC transporter permease [K19228]
* A4308_16620: peptide ABC transporter ATP-binding protein [K19229]
* A4308_16625: peptide ABC transporter ATP-binding protein [K19230]
* A4308_11005: glutathione ABC transporter substrate-binding protein GsiB [K13889]
* A4308_11010: glutathione ABC transporter permease GsiC [K13890]
* A4308_11015: glutathione ABC transporter permease [K13891]
* A4308_11000: glutathione ABC transporter ATP-binding protein GsiA [K13892]
* A4308_19825: antibiotic ABC transporter substrate-binding protein [K13893]
* A4308_19830: microcin ABC transporter permease [K13894]
* A4308_19835: microcin ABC transporter permease [K13895]
* A4308_19840: microcin ABC transporter ATP-binding protein [K13896]
* A4308_09815: Fe2+-enterobactin ABC transporter substrate-binding protein [K23185]
* A4308_09805: iron-enterobactin transporter [K23186]
* A4308_09800: iron-enterobactin transporter permease [K23187]
* A4308_09795: iron-enterobactin transporter ATP-binding protein [K23188; EC 7.2.2.17, 7.2.2.-]
* A4308_13865: vitamin B12 ABC transporter permease BtuC [K06073]
* A4308_13875: vitamin B12-transporter ATPase [K06074; EC 7.6.2.8]
* znuA (A4308_17970): zinc ABC transporter substrate-binding protein [K09815]
* znuB (A4308_17980): high-affinity zinc transporter membrane component [K09816]
* znuC (A4308_17975): zinc ABC transporter ATP-binding protein ZnuC [K09817; EC 7.2.2.20]
* A4308_09750: iron ABC transporter substrate-binding protein [K11604]
* A4308_09760: hypothetical protein [K11605]
* A4308_09765: iron ABC transporter permease [K11606]
* A4308_09755: manganese/iron transporter ATP-binding protein [K11607]
* A4308_03885: autoinducer 2-binding protein lsrB [K10555]
* A4308_03895: ABC transporter permease [K10556]
* A4308_03890: autoinducer 2 import system permease LsrD [K10557]
* A4308_03900: autoinducer 2 ABC transporter ATP-binding protein LsrA [K10558]
* A4308_13395: outer membrane-specific lipoprotein transporter subunit LolC [K09808]
* A4308_13405: lipoprotein transporter subunit LolE [K09808]
* lolD (A4308_13400): lipoprotein ABC transporter ATP-binding protein [K09810; EC 7.6.2.-]
* A4308_04450: lipopolysaccharide ABC transporter permease LptF [K07091]
* A4308_04445: lipopolysaccharide ABC transporter permease LptG [K11720]
* A4308_04400: ABC transporter ATP-binding protein [K06861; EC 7.5.2.5]
* ftsX (A4308_01460): cell division protein FtsX [K09811]
* A4308_01465: cell division ATP-binding protein FtsE [K09812]
* A4308_11520: lipid ABC transporter permease/ATP-binding protein [K11085; EC 7.5.2.6]
* A4308_09000: multidrug ABC transporter permease/ATP-binding protein [K18889]
* A4308_09005: multidrug ABC transporter permease/ATP-binding protein [K18890]
* A4308_01915: ATP-binding protein [K12541]
* A4308_15310: ATP-binding protein [K12541]
* A4308_11400: cysteine/glutathione ABC transporter ATP-binding protein/permease CydC [K16012]
* A4308_11405: cysteine/glutathione ABC transporter permease/ATP-binding protein CydD [K16013]
* A4308_11365: macrolide ABC transporter permease/ATP-binding protein MacB [K05685; EC 7.6.2.-]
* A4308_19915: multidrug ABC transporter permease/ATP-binding protein [K06159]
